One subsystem of iCN718 strain model 470.3044, a genome-scale metabolic model of Acinetobacter baumannii strain 470.3044: 7 reactions and 30 genes.

reaction | equation | compartment | EC | gene rule | PMID
NADH dehydrogenase (ubiquinone-8 ) | H+ + Nicotinamide adenine dinucleotide - reduced + Ubiquinone-8 -> Nicotinamide adenine dinucleotide + Ubiquinol-8 | cytosol | - | (ABAYE3048 and ABAYE3049 and ABAYE3050 and ABAYE3051 and ABAYE3052 and ABAYE3053 and ABAYE3054 and ABAYE3055 and ABAYE3056 and ABAYE3057 and ABAYE3058 and ABAYE3059 and ABAYE3060) and (ABAYE0977 or ABAYE1736) | -
NADH dehydrogenase (menaquinone-8 & 0 protons) | H+ + Menaquinone 8 + Nicotinamide adenine dinucleotide - reduced -> Menaquinol 8 + Nicotinamide adenine dinucleotide | cytosol | - | (ABAYE3048 and ABAYE3049 and ABAYE3050 and ABAYE3051 and ABAYE3052 and ABAYE3053 and ABAYE3054 and ABAYE3055 and ABAYE3056 and ABAYE3057 and ABAYE3058 and ABAYE3059 and ABAYE3060) and (ABAYE0977 or ABAYE1736) | -
NADH dehydrogenase (demethylmenaquinone-8 & 0 protons) | 2-Demethylmenaquinone 8 + H+ + Nicotinamide adenine dinucleotide - reduced -> 2-Demethylmenaquinol 8 + Nicotinamide adenine dinucleotide | cytosol | - | (ABAYE3048 and ABAYE3049 and ABAYE3050 and ABAYE3051 and ABAYE3052 and ABAYE3053 and ABAYE3054 and ABAYE3055 and ABAYE3056 and ABAYE3057 and ABAYE3058 and ABAYE3059 and ABAYE3060) and (ABAYE0977 or ABAYE1736) | -
Succinate dehyrdogenase | Flavin adenine dinucleotide reduced + Ubiquinone-8 -> Flavin adenine dinucleotide oxidized + Ubiquinol-8 | cytosol | - | ABAYE0774 and ABAYE0775 and ABAYE0776 and sdhB | -
Cytochrome oxidase bd (ubiquinol-8: 2 protons) | 2 H+ [cytosol] + 0.5 O2 [cytosol] + Ubiquinol-8 [cytosol] -> H2O [cytosol] + 2 H+ [extracellular space] + Ubiquinone-8 [cytosol] | several | - | ABAYE1385 and ABAYE1386 and ABAYE1387 and ABAYE1388 and ABAYE1389 and ((ABAYE1636 and ABAYE1637) or (ABAYE2219 and ABAYE2220)) | -
Inorganic diphosphatase | H2O + Diphosphate -> H+ + 2 Phosphate | cytosol | 3.6.1.1 | ABAYE3675 | -
Polyphosphate kinase | ATP C10H12N5O13P3 + Phosphate <-> ADP C10H12N5O10P2 + Diphosphate | cytosol | - | ABAYE2803 | -

Genes: ABAYE3048, ABAYE3049, ABAYE3050, ABAYE3051, ABAYE3052, ABAYE3053, ABAYE3054, ABAYE3055, ABAYE3056, ABAYE3057, ABAYE3058, ABAYE3059, ABAYE3060, ABAYE0977, ABAYE1736, ABAYE0774, ABAYE0775, ABAYE0776, sdhB, ABAYE1385, ABAYE1386, ABAYE1387, ABAYE1388, ABAYE1389, ABAYE1636, ABAYE1637, ABAYE2219, ABAYE2220, ABAYE3675, ABAYE2803

Subsystem: Oxidative phosphorylation